Porphyrin and chlorophyll metabolism in Ruegeria pomeroyi (strain ATCC 700808 / DSM 15171 / DSS-3)
Subsystem of Path2Models BMID000000140623, a genome-scale metabolic model of Ruegeria pomeroyi (strain ATCC 700808 / DSM 15171 / DSS-3). It holds 42 reactions and 39 genes.
The model assigns no subsystems; reactions are grouped by the KEGG pathway of their KEGG reaction, so a group may be only a fragment of its pathway. Arrows are two-way because the pipeline did not curate directions.

1. succinyl-CoA:glycine C-succinyltransferase (decarboxylating), EC 2.3.1.37
   H(+) + glycine + succinyl-CoA(5-) <-> CoA + CO(2) + 5-aminolevulinate  (intracellular)
   Genes: SPO2596 or SPOA0194

2. 5-aminolevulinate hydro-lyase (adding 5-aminolevulinate and cyclizing; porphobilinogen-forming), EC 4.2.1.24
   H(+) + 2 H2O + porphobilinogen(1-) <-> 2 5-aminolevulinate  (intracellular)
   Genes: SPO2076

3. (S)-4-Amino-5-oxopentanoate 4,5-aminomutase, EC 5.4.3.8
   5-aminolevulinate <-> (S)-4-amino-5-oxopentanoic acid zwitterion  (intracellular)
   Genes: SPO1597 or SPOA0312

4. coproporphyrinogen-III:S-adenosyl-L-methionine oxidoreductase(decarboxylating), EC 1.3.99.22
   2 CO(2) + 2 5'-deoxyadenosine + protoporphyrinogen(2-) + 2 L-methionine zwitterion <-> 2 S-adenosyl-L-methionine + coproporphyrinogen III(4-)  (intracellular)
   Genes: SPO0006 or SPO3532 or SPO3653

5. S-adenosyl-L-methionine:uroporphyrin-III C-methyltransferase, EC 2.1.1.107
   H(+) + 2 S-adenosyl-L-homocysteine + dihydrosirohydrochlorin <-> 2 S-adenosyl-L-methionine + uroporphyrinogen III(8-)  (intracellular)
   Genes: SPO2632 or SPO2873 or SPOA0221

6. S-adenosyl-L-methionine:cobalt-factor-II C20-methyltransferase, EC 2.1.1.151
   H(+) + S-adenosyl-L-homocysteine + cobalt-factor III <-> S-adenosyl-L-methionine + cobalt-sirohydrochlorin  (intracellular)
   Genes: SPO2866

7. R05809, EC 2.1.1.131
   S-adenosyl-L-homocysteine + cobalt-precorrin 4 <-> S-adenosyl-L-methionine + cobalt-precorrin 3  (intracellular)
   Genes: SPO2867

8. cobalt-precorrin-4 methyltransferase, EC 2.1.1.133
   H(+) + S-adenosyl-L-homocysteine + cobalt-precorrin 5 <-> S-adenosyl-L-methionine + cobalt-precorrin 4  (intracellular)
   Genes: SPO2871

9. S-adenosyl-L-methionine:precorrin-4 C20-methyltransferase, EC 2.1.1.130
   H(+) + precorrin-3A(7-) + S-adenosyl-L-homocysteine <-> S-adenosyl-L-methionine + dihydrosirohydrochlorin  (intracellular)
   Genes: SPO2866

10. S-adenosyl-L-methionine:precorrin-3B C17-methyltransferase, EC 2.1.1.131
   2 H(+) + precorrin-4(8-) + S-adenosyl-L-homocysteine <-> precorrin-3B(7-) + S-adenosyl-L-methionine  (intracellular)
   Genes: SPO2867

11. S-adenosyl-L-methionine:precorrin-4 C11 methyltransferase, EC 2.1.1.133
   H(+) + precorrin-5(8-) + S-adenosyl-L-homocysteine <-> precorrin-4(8-) + S-adenosyl-L-methionine  (intracellular)
   Genes: SPO2871

12. R05219, EC 2.1.1.152
   2 H(+) + precorrin-6A + S-adenosyl-L-homocysteine + acetate <-> precorrin-5(8-) + S-adenosyl-L-methionine + H2O  (intracellular)
   Genes: SPO2874

13. S-Adenosyl-L-methionine:1-precorrin-6Y C5,15-methyltransferase (C-12-decarboxylating), EC 2.1.1.132
   2 H(+) + CO(2) + precorrin-8X(7-) + 2 S-adenosyl-L-homocysteine <-> 2 S-adenosyl-L-methionine + precorrin-6B  (intracellular)
   Genes: SPO2869

14. precorrin-6Y:NADP+ oxidoreductase, EC 1.3.1.54
   H(+) + H(+) + precorrin-6A + NADPH <-> NADP(+) + precorrin-6B  (intracellular)
   Genes: SPO2868

15. R05812, EC 1.3.1.54
   H(+) + cobalt-precorrin-6A + NADPH <-> NADP(+) + cobalt-dihydro-precorrin 6  (intracellular)
   Genes: SPO2868

16. precorrin-3A,NADH:oxygen oxidoreductase (20-hydroxylating), EC 1.14.13.83
   H(+) + NADH(2-) + precorrin-3A(7-) + dioxygen <-> precorrin-3B(7-) + H2O + NAD(+)  (intracellular)
   Genes: SPO2864

17. Uroporphyrinogen-III carboxy-lyase, EC 4.1.1.37
   4 H(+) + uroporphyrinogen III(8-) <-> 4 CO(2) + coproporphyrinogen III(4-)  (intracellular)
   Genes: SPO3648

18. Coproporphyrinogen:oxygen oxidoreductase(decarboxylating), EC 1.3.3.3
   2 H(+) + dioxygen + coproporphyrinogen III(4-) <-> 2 CO(2) + 2 H2O + protoporphyrinogen(2-)  (intracellular)
   Genes: SPO3653 or SPO0006 or SPO3532

19. Uroporphyrinogen I carboxy-lyase, EC 4.1.1.37
   4 H(+) + uroporphyrinogen I <-> 4 CO(2) + coproporphyrinogen I  (intracellular)
   Genes: SPO3648

20. Hydroxymethylbilane hydro-lyase(cyclizing), EC 4.2.1.75
   H2O + uroporphyrinogen III(8-) <-> preuroporphyrinogen(8-)  (intracellular)
   Genes: SPO3853

21. porphobilinogen:(4-[2-carboxyethyl]-3-[carboxymethyl]pyrrol-2-yl)methyltransferase (hydrolysing), EC 2.5.1.61, 4.2.1.24, 4.3.1.8
   H2O + 4 porphobilinogen(1-) <-> 4 NH4(+) + preuroporphyrinogen(8-)  (intracellular)
   Genes: SPO3649

22. protoheme IX farnesyltransferase, EC 2.5.1.-
   H2O + heme b + Farnesyl diphosphate <-> diphosphate(3-) + ferroheme o  (intracellular)
   Genes: SPO3075

23. R07412
   ferroheme o <-> heme a  (intracellular)
   Genes: SPO2054

24. L-glutamate:tRNA(Glu) ligase (AMP-forming), EC 6.1.1.17, 6.1.1.24
   ATP + L-glutamate + tRNA(Glu) <-> diphosphate(3-) + AMP + L-glutamyl-tRNA(Glu)  (intracellular)
   Genes: SPO0430 or SPO2156

25. R05222, EC 2.7.7.62
   H(+) + GTP + adenosylcobinamide phosphate(1-) <-> diphosphate(3-) + adenosylcobinamide-GDP  (intracellular)
   Genes: SPO0405

26. R05223, EC 2.7.8.26
   H(+) + GMP(3-) + adenosylcobalamin <-> adenosylcobinamide-GDP + alpha-ribazole  (intracellular)
   Genes: SPO1422

27. protoheme ferro-lyase (protoporphyrin-forming), EC 4.99.1.1
   2 H(+) + heme b <-> Fe(2+) + Protoporphyrin  (intracellular)
   Genes: SPO0073

28. Precorrin 8X 11,12-methylmutase, EC 5.4.1.2
   H(+) + precorrin-8X(7-) <-> hydrogenobyrinate  (intracellular)
   Genes: SPO2865

29. R05224, EC 6.3.5.9
   2 H2O + 2 ATP + 2 L-glutamine zwitterion + hydrogenobyrinate <-> 2 H(+) + 2 ADP + 2 L-glutamate + 2 phosphate + hydrogenobyrinate a,c-diamide  (intracellular)
   Genes: SPO2872

30. cobyrinate:L-glutamine amido-ligase (ADP-forming), EC 6.3.5.11
   2 H(+) + 2 ADP + 2 L-glutamate + 2 phosphate + cob(II)yrinic acid a,c diamide(4-) <-> cob(II)yrinate(6-) + 2 H2O + 2 ATP + 2 L-glutamine zwitterion  (intracellular)
   Genes: SPO2872

31. R05814, EC 5.4.1.2
   cob(II)yrinate(6-) <-> cobalt-precorrin-8X  (intracellular)
   Genes: SPO2865

32. R05225, EC 6.3.5.10
   4 H(+) + 4 ADP + adenosylcobyrate + 4 L-glutamate + 4 phosphate <-> adenosylcob(III)yrinate a,c-diamide + 4 H2O + 4 ATP + 4 L-glutamine zwitterion  (intracellular)
   Genes: SPO1242

33. ATP:cob(I)yrinic acid-a,c-diamide Cobeta-adenosyltransferase, EC 2.5.1.17
   H(+) + ATP + Cob(I)yrinate a,c diamide <-> adenosylcob(III)yrinate a,c-diamide + triphosphate(4-)  (intracellular)
   Genes: SPO0262

34. ATP:cobinamide Cobeta-adenosyltransferase, EC 2.5.1.17
   H(+) + cob(I)inamide + ATP <-> triphosphate(4-) + adenosylcobinamide  (intracellular)
   Genes: SPO0262

35. R05221, EC 2.7.1.156
   H(+) + ADP + adenosylcobinamide phosphate(1-) <-> ATP + adenosylcobinamide  (intracellular)
   Genes: SPO0405

36. R06558, EC 2.7.1.156
   H(+) + GTP + adenosylcobinamide <-> H(+) + GDP(2-) + adenosylcobinamide phosphate(1-)  (intracellular)
   Genes: SPO0405

37. adenosylcobyric acid:(R)-1-aminopropan-2-yl phosphate ligase, EC 6.3.1.10
   H(+) + ADP + adenosylcobinamide phosphate(1-) + phosphate <-> (R)-1-ammoniopropan-2-yl phosphate(1-) + ATP + adenosylcobyrate  (intracellular)
   Genes: SPO3224 or SPO3225

38. adenosylcobyric acid:(R)-1-aminopropan-2-ol ligase (ADP-forming), EC 6.3.1.10
   H(+) + adenosylcobinamide + ADP + phosphate <-> (2R)-2-hydroxypropylammonium + ATP + adenosylcobyrate  (intracellular)
   Genes: SPO3224 or SPO3225

39. adenosylcobinamide amidohydrolase, EC 3.5.1.90
   H2O + adenosylcobinamide <-> (2R)-2-hydroxypropylammonium + adenosylcobyrate  (intracellular)
   Genes: SPO3224 or SPO3225

40. hydrogenobyrinic-acid-a,c-diamide:cobalt cobalt-ligase (ADP-forming), EC 6.6.1.2
   H2O + ATP + Co(2+) + hydrogenobyrinate a,c-diamide <-> 3 H(+) + ADP + phosphate + cob(II)yrinic acid a,c diamide(4-)  (intracellular)
   Genes: SPO2853 or SPO2855 or SPO2863

41. Nicotinate-nucleotide:dimethylbenzimidazole phospho-D-ribosyltransferase, EC 2.4.2.21
   H(+) + alpha-ribazole 5'-phosphate(2-) + nicotinate <-> 5,6-dimethylbenzimidazole + nicotinate beta-D-ribonucleotide  (intracellular)
   Genes: SPO1423

42. cobalt-precorrin 5A acylhydrolase, EC 3.7.1.12
   H(+) + acetaldehyde + Cobalt-precorrin 5B <-> 2 H(+) + H2O + cobalt-precorrin 5  (intracellular)
   Genes: SPO2870

Genes: SPO2596, SPOA0194, SPO0006, SPO3532, SPO3653, SPO3075, SPO0073, SPO3648, SPO3853, SPO2632, SPO2873, SPOA0221, SPO3649, SPO2076, SPO1597, SPOA0312, SPO0430, SPO2156, SPO2866, SPO2867, SPO2871, SPO2868, SPO2864, SPO2874, SPO2865, SPO2872, SPO2853, SPO2855, SPO2863, SPO0262, SPO1242, SPO0405, SPO1422, SPO1423, SPO2054, SPO3224, SPO3225, SPO2869, SPO2870